One subsystem of AGORA2 Salmonella enterica subsp enterica serovar Enteritidis str 607308 16, a genome-scale metabolic model of Salmonella enterica subsp enterica serovar Enteritidis str 607308 16, version 2.01: 9 reactions and 12 genes.

- 2 Acetyl-CoA ⇌ Acetoacetyl-CoA + Coenzyme A in the cytosol. Acetyl Coenzyme A C-Acetyltransferase (EC 2.3.1.9), encoded by (SEEE0816_RS30175 or SEEE0816_RS27465) or (SEEE0816_RS39290 or SEEE0816_RS30175 or SEEE0816_RS27465).
- chorismate + L-glutamine → anthranilate + L-glutamate + proton + Pyruvate in the cytosol. anthranilate synthase (EC 4.1.3.27), encoded by 887068.3.419_1.peg or 887068.3.420_2_5.peg.
- anthranilate + 5-Phospho-alpha-D-ribose 1-diphosphate → Diphosphate + N-(5-Phospho-D-ribosyl)anthranilate in the cytosol. anthranilate phosphoribosyltransferase (EC 2.4.2.18), encoded by 887068.3.420_2_5.peg.
- N-(5-Phospho-D-ribosyl)anthranilate ⇌ 1-(2-Carboxyphenylamino)-1-deoxy-D-ribulose 5-phosphate in the cytosol. phosphoribosylanthranilate isomerase (EC 5.3.1.24), encoded by 887068.3.421_9_6.peg.
- 1-(2-Carboxyphenylamino)-1-deoxy-D-ribulose 5-phosphate + proton → C-(3-Indolyl)-glycerol 3-phosphate + Carbon dioxide + Water in the cytosol. indole-3-glycerol-phosphate synthase (EC 4.1.1.48), encoded by 887068.3.421_9_6.peg.
- C-(3-Indolyl)-glycerol 3-phosphate + L-serine → Glyceraldehyde 3-phosphate + Water + L-tryptophan in the cytosol. tryptophan synthase (indoleglycerol phosphate) (EC 4.2.1.20), encoded by 887068.3.422_11.peg or 887068.3.423_10.peg.
- C-(3-Indolyl)-glycerol 3-phosphate ⇌ Glyceraldehyde 3-phosphate + Indole in the cytosol. (1S,2R)-1-C-(indol-3-yl)glycerol 3-phosphate (EC 4.2.1.20), encoded by SEEE0816_RS26545 and SEEE0816_RS26550.
- Indole + L-serine → Water + L-tryptophan in the cytosol. tryptophan synthase (indole) (EC 4.2.1.122, 4.2.1.20), encoded by SEEE0816_RS26545 and SEEE0816_RS26550.
- chorismate + Ammonium → anthranilate + Water + proton + Pyruvate in the cytosol. anthranilate synthase 2 (EC 4.1.3.27), encoded by SEEE0816_RS26535 and SEEE0816_RS26530.

Subsystem: Tryptophan metabolism